One subsystem of Path2Models BMID000000142836, a genome-scale metabolic model of Clostridium botulinum (strain H04402 065 / Type A5): 15 reactions and 18 genes.
The model assigns no subsystems; reactions are grouped by the KEGG pathway of their KEGG reaction, so a group may be only a fragment of its pathway. Arrows are two-way because the pipeline did not curate directions.

1. D-fructose-1,6-bisphosphate D-glyceraldehyde-3-phosphate-lyase (glycerone-phosphate-forming), EC 4.1.2.13
   D-fructofuranose 1,6-bisphosphate(4-) <=> D-glyceraldehyde 3-phosphate + glycerone phosphate  (intracellular)
   Genes: H04402_00182

2. D-glyceraldehyde-3-phosphate:NAD+ oxidoreductase (phosphorylating), EC 1.2.1.12, 1.2.1.13, 1.2.1.59
   H(+) + NADH(2-) + 3-phosphonato-D-glyceroyl phosphate(4-) <=> D-glyceraldehyde 3-phosphate + NAD(+) + phosphate  (intracellular)
   Genes: H04402_00215 or H04402_01172

3. D-glyceraldehyde-3-phosphate aldose-ketose-isomerase, EC 5.3.1.1
   glycerone phosphate <=> D-glyceraldehyde 3-phosphate  (intracellular)
   Genes: H04402_00217

4. Sedoheptulose-7-phosphate:D-glyceraldehyde-3-phosphate glycolaldehyde transferase, EC 2.2.1.1
   sedoheptulose 7-phosphate(2-) + D-glyceraldehyde 3-phosphate <=> D-xylulose 5-phosphate(2-) + D-ribose 5-phosphate  (intracellular)
   Genes: H04402_03493 or H04402_03494

5. D-ribose-5-phosphate aldose-ketose-isomerase, EC 5.3.1.20, 5.3.1.6
   D-ribulose 5-phosphate(2-) <=> D-ribose 5-phosphate  (intracellular)
   Genes: H04402_00135

6. D-Ribulose-5-phosphate 3-epimerase, EC 5.1.3.1
   D-xylulose 5-phosphate(2-) <=> D-ribulose 5-phosphate(2-)  (intracellular)
   Genes: H04402_02530

7. D-Fructose 6-phosphate:D-glyceraldehyde-3-phosphate glycolaldehyde transferase, EC 2.2.1.1
   D-xylulose 5-phosphate(2-) + D-erythrose 4-phosphate(2-) <=> D-glyceraldehyde 3-phosphate + beta-D-fructofuranose 6-phosphate(2-)  (intracellular)
   Genes: H04402_03493 or H04402_03494

8. D-glyceraldehyde-3-phosphate:NADP+ oxidoreductase (phosphorylating), EC 1.2.1.13, 1.2.1.59
   H(+) + 3-phosphonato-D-glyceroyl phosphate(4-) + NADPH <=> NADP(+) + D-glyceraldehyde 3-phosphate + phosphate  (intracellular)
   Genes: H04402_00215 or H04402_01172

9. D-Fructose-1,6-bisphosphate 1-phosphohydrolase, EC 3.1.3.11
   H2O + D-fructofuranose 1,6-bisphosphate(4-) <=> beta-D-fructofuranose 6-phosphate(2-) + phosphate  (intracellular)
   Genes: H04402_00540 or H04402_02709 or H04402_02018 or H04402_03472

10. (S)-malate:NAD+ oxidoreductase (decarboxylating), EC 1.1.1.38, 1.1.1.39, 1.1.1.40, 4.1.1.3
   NAD(+) + (S)-malate <=> NADH(2-) + CO(2) + pyruvate  (intracellular)
   Genes: H04402_00199

11. ATP:pyruvate,phosphate phosphotransferase, EC 2.7.9.1
   pyruvate + ATP + phosphate <=> H(+) + diphosphate(3-) + AMP + phosphoenolpyruvate  (intracellular)
   Genes: H04402_03029

12. L-Alanine:2-oxoglutarate aminotransferase, EC 2.6.1.2
   pyruvate + L-glutamate <=> 2-oxoglutarate + L-alanine zwitterion  (intracellular)
   Genes: H04402_01087 or H04402_01798 or H04402_02424

13. L-Aspartate:2-oxoglutarate aminotransferase, EC 2.6.1.1
   oxaloacetate + L-glutamate <=> 2-oxoglutarate + L-aspartate(1-)  (intracellular)
   Genes: H04402_01087 or H04402_01798 or H04402_02424

14. Sedoheptulose 1,7-bisphosphate D-glyceraldehyde-3-phosphate-lyase, EC 4.1.2.-, 4.1.2.13
   D-erythrose 4-phosphate(2-) + glycerone phosphate <=> sedoheptulose 1,7-bisphosphate(4-)  (intracellular)
   Genes: H04402_00182

15. ATP:3-phospho-D-glycerate 1-phosphotransferase, EC 2.7.2.3
   3-phosphonato-D-glyceroyl phosphate(4-) + ADP <=> 3-phospho-D-glycerate + ATP  (intracellular)
   Genes: H04402_00216

Subsystem: Carbon fixation in photosynthetic organisms